CMP-3-deoxy-D-manno-octulosonate biosynthesis in Phenylobacterium zucineum
Subsystem of Phenylobacterium-zucineum (paromita98/RECONSTRUCTION-OF-GENOME-SCALE-METABOLIC-MODEL), a genome-scale metabolic model of Phenylobacterium zucineum. It holds 4 reactions and 2 genes.

- D-Arabinose5-phosphate <=> D-Ribulose5-phosphate in the cytosol. D-arabinose-5-phosphate aldose-ketose-isomerase (EC 5.3.1.13), no gene assigned.
- H2O + Phosphoenolpyruvate + D-Arabinose5-phosphate => Phosphate + 3-Deoxy-D-manno-octulosonate8-phosphate in the cytosol. phosphoenolpyruvate:D-arabinose-5-phosphate C-(1-carboxyvinyl)transferase (phosphate-hydrolysing, 2-carboxy-2-oxoethyl-forming) (EC 2.5.1.55, 4.1.2.16), encoded by NC_011144_1_1834420_1833605.
- H2O + 3-Deoxy-D-manno-octulosonate8-phosphate => Phosphate + KDO in the cytosol. 3-Deoxy-D-manno-octulosonate-8-phosphate 8-phosphohydrolase (EC 3.1.3.45), no gene assigned.
- CTP + KDO => H+ + PPi + CMP-KDO in the cytosol. CTP:3-deoxy-D-manno-octulosonate cytidylyltransferase (EC 2.7.7.38), encoded by NC_011144_1_365985_366743.